KBase model GCF_000164985.3: Ubiquinone and other terpenoid-quinone biosynthesis
Organism: Paenibacillus polymyxa SC2
13 reactions and 12 genes.
The model file names no subsystems; reactions are grouped by the subsystem or pathway that their identifiers have in BiGG, VMH, KEGG or MetaCyc, so a group may be only a fragment of its pathway.

1. rxn03397_c0, EC 2.1.1.201
   S-Adenosyl-L-methionine + 2-Octaprenyl-6-methoxy-1,4-benzoquinone -> S-Adenosyl-homocysteine + H+ + 2-Octaprenyl-3-methyl-6-methoxy-1,4-benzoquinone  (cytosol)
   Genes: PPSC2_RS46410

2. 2-Octaprenyl-3-methyl-6-methoxy-1,4-benzoquinone ,NADPH2:oxygen oxidoreductase, EC 1.14.13.-
   NADPH + O2 + H+ + 2-Octaprenyl-3-methyl-6-methoxy-1,4-benzoquinone -> H2O + NADP + 2-Octaprenyl-3-methyl-5-hydroxy-6-methoxy-1,4-benzoquinone  (cytosol)

3. 3-demethylubiquinone-9 3-o-methyltransferase, EC 2.1.1.64
   S-Adenosyl-L-methionine + 2-Octaprenyl-3-methyl-5-hydroxy-6-methoxy-1,4-benzoquinone -> S-Adenosyl-homocysteine + H+ + Ubiquinone-8  (cytosol)

4. L-Tyrosine:2-oxoglutarate aminotransferase, EC 2.6.1.1, 2.6.1.5, 2.6.1.57
   2-Oxoglutarate + L-Tyrosine <-> L-Glutamate + p-hydroxyphenylpyruvate  (cytosol)
   Genes: (PPSC2_RS48950 and PPSC2_RS40845 and PPSC2_RS45625 and PPSC2_RS45495 and PPSC2_RS35325 and PPSC2_RS36085 and PPSC2_RS35915 and PPSC2_RS37955 and PPSC2_RS32370) or PPSC2_RS43265

5. rxn04674, EC 2.1.1.163
   S-Adenosyl-L-methionine + Demethylphylloquinone -> S-Adenosyl-homocysteine + H+ + Vitamin K1  (cytosol)
   Genes: PPSC2_RS46410

6. chorismate pyruvate-lyase (4-hydroxybenzoate-forming), EC 4.1.3.40
   Chorismate -> Pyruvate + 4-Hydroxybenzoate  (cytosol)

7. all-trans-octaprenyl-diphosphate:4-hydroxybenzoate 3-octaprenyltransferase, EC 2.5.1.-, 2.5.1.39
   4-Hydroxybenzoate + Farnesylfarnesylgeraniol -> PPi + H+ + 3-Octaprenyl-4-hydroxybenzoate  (cytosol)

8. 3-octaprenyl-4-hydroxybenzoate carboxy-lyase, EC 4.1.1.-
   H+ + 3-Octaprenyl-4-hydroxybenzoate -> CO2 + 2-Octaprenylphenol  (cytosol)
   Genes: PPSC2_RS30855

9. Chorismate hydroxymutase, EC 5.4.4.2, 5.4.99.6
   Chorismate -> Isochorismate  (cytosol)

10. S-adenosyl-L-methionine:3-(all-trans-octaprenyl)benzene-1,2-diol 2-O-methyltransferase, EC 2.1.1.222
   S-Adenosyl-L-methionine + 2-Octaprenyl-6-hydroxyphenol -> S-Adenosyl-homocysteine + H+ + 2-Octaprenyl-6-methoxyphenol  (cytosol)

11. (1R,6R)-6-hydroxy-2-succinylcyclohexa-2,4-diene-1-carboxylate hydrolyase (2-succinylbenzoate-forming), EC 4.2.1.113
   SHCHC -> H2O + Succinylbenzoate  (cytosol)

12. O-Succinylbenzoate:CoA ligase (AMP-forming), EC 6.2.1.26
   ATP + CoA + Succinylbenzoate -> PPi + AMP + H+ + Succinylbenzoyl-CoA  (cytosol)

13. O-Succinylbenzoyl-CoA 1,4-dihydroxy-2-naphthoate-lyase, EC 4.1.3.36
   Succinylbenzoyl-CoA -> CoA + 1-4-Dihydroxy-2-naphthoate  (cytosol)

Genes: PPSC2_RS46410, PPSC2_RS48950, PPSC2_RS40845, PPSC2_RS45625, PPSC2_RS45495, PPSC2_RS35325, PPSC2_RS36085, PPSC2_RS35915, PPSC2_RS37955, PPSC2_RS32370, PPSC2_RS43265, PPSC2_RS30855